One subsystem of blankName (saezlab/metabo-usecases), a genome-scale metabolic model of an organism or community that the file does not name: 60 reactions and 38 genes.

1. Arachidonate: oxygen 12-oxidoreductase, EC 1.13.11.-
   arachidonate + O2 => 12(R)-HPETE  (cytosol)
   Genes: Alox12b

2. (13E)-(15S)-11alpha,15-dihydroxy-9-oxoprost-13-enoate:NADP+ 15-oxidoreductase
   (13E)-11alpha-hydroxy-9,15-dioxoprost-13-enoate + H+ + NADPH <=> NADP+ + prostaglandin E1  (cytosol)
   Genes: Cbr1 or Cbr3 or Dhrs4

3. MAR08547
   H2O + leukotriene C4 <=> glycine + leukotriene F4  (cytosol)

4. MAR08552
   H2O + LTD4 <=> glycine + leukotriene E4  (cytosol)

5. MAR08549
   H2O + leukotriene F4 <=> glutamate + leukotriene E4  (cytosol)

6. (7E,9E,11Z,14Z)-(5S,6S)-5,6-Epoxyicosa-7,9,11,14-tetraenoate:glutathione leukotriene-transferase (epoxide-ring-opening), EC 4.4.1.20
   GSH + leukotriene A4 => leukotriene C4  (endoplasmic reticulum)
   Genes: Ltc4s

7. leukotriene-C4 hydrolase, EC 2.3.2.2
   H2O + leukotriene C4 <=> glutamate + LTD4  (endoplasmic reticulum)
   Genes: Ggt1 or Ggt5 or Ggt6 or Ggt7

8. MAR08554, EC 1.14.14.1
   arachidonate + H+ + NADPH + O2 => 12-hydroxy-arachidonate + H2O + NADP+  (endoplasmic reticulum)
   Genes: Cyp2f2

9. MAR08555, EC 1.14.14.1
   arachidonate + H+ + NADPH + O2 => 18-hydroxy-arachidonate + H2O + NADP+  (endoplasmic reticulum)
   Genes: Cyp4f14

10. MAR08556, EC 1.14.14.1
   arachidonate + H+ + NADPH + O2 => 10-HETE + H2O + NADP+  (endoplasmic reticulum)
   Genes: Cyp4f14

11. MAR08557, EC 1.14.99.1
   arachidonate + H+ + NADPH + 2 O2 => H2O + NADP+ + prostaglandin H2  (cytosol)
   Genes: Ptgs1 or Ptgs2

12. MAR08558, EC 1.14.99.1
   arachidonate + H+ + NADPH + 2 O2 => H2O + NADP+ + prostaglandin H2  (endoplasmic reticulum)
   Genes: Ptgs1 or Ptgs2

13. (5Z,13E)-(15S)-9alpha,11alpha-epidioxy-15-hydroxyprosta-5,13- dienoate D-isomerase, EC 5.3.99.2
   prostaglandin D2 <=> prostaglandin H2  (endoplasmic reticulum)
   Genes: Hpgds or Ptgds

14. (5Z,13E)-(15S)-9alpha,11alpha-epidioxy-15-hydroxyprosta-5,13- dienoate E-isomerase, EC 5.3.99.3
   prostaglandin E2 <=> prostaglandin H2  (endoplasmic reticulum)
   Genes: Ptges or Ptges2 or Ptges3

15. MAR08561
   20-OH-LTB4 + O2 => 20-COOH-LTB4 + H+ + H2O  (endoplasmic reticulum)

16. Cytochrome P450 Leukotriene B4
   20-OH-LTB4 + NADPH + 1.5 O2 => 20-COOH-LTB4 + 2 H2O + NADP+  (endoplasmic reticulum)
   Evidence: PMID 11160764, 2172735, 3001504

17. Phosphatidate Phosphatase, EC 3.1.3.4
   H2O + 1-lyso-2-arachidonoyl-phosphatidate <=> Pi + 2-arachidonoylglycerol  (Golgi apparatus)
   Genes: Plpp3
   Evidence: PMID 11641243

18. Phosphatidate Phosphatase, EC 3.1.3.4
   H2O + 1-lyso-2-arachidonoyl-phosphatidate <=> Pi + 2-arachidonoylglycerol  (endoplasmic reticulum)
   Genes: Plpp3
   Evidence: PMID 11641243

19. Prostaglandin-Endoperoxide Synthase, EC 1.14.99.1
   O2 + 2-arachidonoylglycerol => 12-hydroperoxyeicosatetraenoate-glyceryl-ester  (endoplasmic reticulum)
   Genes: Ptgs1 or Ptgs2
   Evidence: PMID 12244105

20. MAR03016
   prostaglandin E2 <=> H2O + prostaglandin A2  (mitochondria)
   Evidence: PMID 10200320, 234423

21. Glutathione Transferase, EC 2.5.1.18
   GSH + prostaglandin A2 <=> S-(PGA2)-glutathione  (mitochondria)
   Genes: Gstk1 or Gstz1 or Mgst1
   Evidence: PMID 9755286

22. Long-Chain-Fatty-Acid- Coenzyme A Ligase, EC 6.2.1.3
   6,7-dihydro-5-oxo-12-epi-LTB4 + ATP + CoA => 5-oxo-12(R)-hydroxy-eicosa-(8E,10E,14Z)-trienoyl-CoA + AMP + PPi  (mitochondria)
   Genes: Acsl1 or Acsl3 or Acsl4 or Acsl5 or Acsl6
   Evidence: PMID 9784915

23. Long-Chain-Fatty-Acid- Coenzyme A Ligase, EC 6.2.1.3
   6,7-dihydro-5-oxo-12-epi-LTB4 + ATP + CoA => 5-oxo-12(R)-hydroxy-eicosa-(8E,10E,14Z)-trienoyl-CoA + AMP + PPi  (endoplasmic reticulum)
   Genes: Acsl1 or Acsl3 or Acsl4 or Acsl5 or Acsl6 or Slc27a2
   Evidence: PMID 9784915

24. Long-Chain-Fatty-Acid- Coenzyme A Ligase, EC 6.2.1.3
   6,7-dihydro-5-oxo-12-epi-LTB4 + ATP + CoA => 5-oxo-12(R)-hydroxy-eicosa-(8E,10E,14Z)-trienoyl-CoA + AMP + PPi  (peroxisome)
   Genes: Acsl1 or Acsl3 or Acsl4 or Acsl5 or Acsl6 or Slc27a2
   Evidence: PMID 9784915

25. 3-Hydroxyacyl Coenzyme A Dehydrogenase, EC 1.1.1.35
   NAD+ + 3(S),12(R)-dihydroxy-5-oxo-eicosa-(8E,10E,14Z)-trienoyl-CoA <=> H+ + NADH + 3,5-dioxo-12(R)-hydroxy-eicosa-(8E,10E,14Z)-trienoyl-CoA  (cytosol)
   Genes: Hsd17b10
   Evidence: PMID 7649996

26. Palmitoyl Coenzyme A Hydrolase, EC 3.1.2.2
   H2O + 3-oxo-10(R)-hydroxy-octadeca-(6E,8E,12Z)-trienoyl-CoA <=> 3-oxo-10(R)-hydroxy-octadeca-(6E,8E,12Z)-trienoate + CoA + H+  (cytosol)
   Genes: Acot1 or Acot6 or Baat
   Evidence: PMID 11673457

27. 3-Hydroxyacyl Coenzyme A Dehydrogenase, EC 1.1.1.35
   NAD+ + 3(S),12(S)-dihydroxy-5-oxo-eicosa-(8E,10E,14Z)-trienoyl-CoA <=> H+ + NADH + 3,5-dioxo-12(S)-hydroxy-eicosa-(8E,10E,14Z)-trienoyl-CoA  (cytosol)
   Genes: Hsd17b10
   Evidence: PMID 7649996

28. Palmitoyl Coenzyme A Hydrolase, EC 3.1.2.2
   H2O + 3-oxo-10(S)-hydroxy-octadeca-(6E,8E,12Z)-trienoyl-CoA <=> 3-oxo-10(S)-hydroxy-octadeca-(6E,8E,12Z)-trienoate + CoA + H+  (cytosol)
   Genes: Acot1 or Acot6 or Baat
   Evidence: PMID 11673457

29. MAR03834, EC 1.5.1.29
   prostaglandin J2 <=> delta-12-prostaglandin J2  (mitochondria)
   Evidence: PMID 11786541, 8521498

30. Glutathione Transferase, EC 2.5.1.18
   GSH + delta-12-prostaglandin J2 <=> S-(9-deoxy-delta9,12-PGD2)-glutathione  (mitochondria)
   Genes: Gstk1 or Gstz1 or Mgst1
   Evidence: PMID 9755286

31. MAR03836
   prostaglandin J2 <=> delta-12-prostaglandin J2  (endoplasmic reticulum)
   Evidence: PMID 11786541, 8521498

32. Glutathione Transferase, EC 2.5.1.18
   delta-12-prostaglandin J2 + GSH <=> S-(9-deoxy-delta9,12-PGD2)-glutathione  (endoplasmic reticulum)
   Genes: Mgst1 or Mgst2 or Mgst3
   Evidence: PMID 9755286

33. Leukotriene-B4 20-Monooxygenase, EC 1.14.13.30
   10,11-dihydro-12-epi-LTB4 + H+ + NADPH + O2 => 20-OH-10,11-dihydro-LTB4 + H2O + NADP+  (cytosol)
   Evidence: PMID 8244977, 9862787

34. Leukotriene-B4 20-Monooxygenase, EC 1.14.13.30
   H+ + NADPH + O2 + 10,11-dihydro-12-epi-LTB4 => 20-OH-10,11-dihydro-LTB4 + H2O + NADP+  (endoplasmic reticulum)
   Genes: Cyp4f14 or Cyp4f18 or Cyp4f39
   Evidence: PMID 8244977, 9862787

35. Palmitoyl Coenzyme A Hydrolase, EC 3.1.2.2
   H2O + 3(S),10(R)-OH-octadeca-6-trans-4,12-cis-trienoyl-CoA <=> CoA + H+ + 3(S),10(R)-OH-octadeca-6-trans-4,12-cis-trienoate  (cytosol)
   Genes: Acot1 or Acot6 or Baat
   Evidence: PMID 11673457

36. Long-Chain-Fatty-Acid- Coenzyme A Ligase, EC 6.2.1.3
   10,11-dihydro-12-epi-LTB4 + ATP + CoA => 10,11-dihydro-LTB4-CoA + AMP + PPi  (mitochondria)
   Genes: Acsl1 or Acsl3 or Acsl4 or Acsl5 or Acsl6
   Evidence: PMID 9784915

37. Long-Chain-Fatty-Acid- Coenzyme A Ligase, EC 6.2.1.3
   ATP + CoA + 10,11-dihydro-12-epi-LTB4 => 10,11-dihydro-LTB4-CoA + AMP + PPi  (endoplasmic reticulum)
   Genes: Acsl1 or Acsl3 or Acsl4 or Acsl5 or Acsl6 or Slc27a2
   Evidence: PMID 9784915

38. Long-Chain-Fatty-Acid- Coenzyme A Ligase, EC 6.2.1.3
   10,11-dihydro-12-epi-LTB4 + ATP + CoA => 10,11-dihydro-LTB4-CoA + AMP + PPi  (peroxisome)
   Genes: Acsl1 or Acsl3 or Acsl4 or Acsl5 or Acsl6 or Slc27a2
   Evidence: PMID 9784915

39. 3-Hydroxyacyl Coenzyme A Dehydrogenase, EC 1.1.1.35
   NAD+ + 3(S),5(S),12(R)-trihydroxy-eicosa-8-trans-6,14-cis-trienoyl-CoA <=> H+ + NADH + 3-oxo-5(S),12(R)-dihydroxy-eicosa-8-trans-6,14-cis-trienoyl-CoA  (cytosol)
   Genes: Hsd17b10
   Evidence: PMID 11368003, 9862787

40. MAR03878
   3 arachidonate + 5 H+ + 5 O2- => 3 9-peroxy-(5Z,7E,11Z,14Z)-eicosatetraenoate + 4 H2O  (cytosol)
   Evidence: PMID 2123555

41. MAR03880
   3 arachidonate + 5 H+ + 5 O2- => 3 12-peroxy-(5Z,8Z,10E,14Z)-eicosatetraenoate + 4 H2O  (cytosol)
   Evidence: PMID 2123555

42. MAR03882
   4 arachidonate + 5 O2 => 4 8-peroxy-(5Z,9E,11Z,14Z)-eicosatetraenoate + 2 H2O  (cytosol)
   Evidence: PMID 2123555

43. MAR03884
   3 arachidonate + 5 H+ + 5 O2- => 3 11-peroxy-(5Z,8Z,12E,14Z)-eicosatetraenoate + 4 H2O  (cytosol)
   Evidence: PMID 2123555

44. MAR03898, EC 3.1.2.2
   15(S)-HPETE <=> 15(S)-HEPE + H2O  (cytosol)
   Evidence: PMID 11034610

45. Arachidonate 5-Lipoxygenase, EC 1.13.11.34
   O2 + (18R)-HEPE => H2O + 5,6-epoxy,(18R)-HEPE  (nucleus)
   Genes: Alox5
   Evidence: PMID 11034610

46. Glutathione Transferase, EC 2.5.1.18
   GSH + 9-deoxy-delta12-PGD2 <=> S-(9-deoxy-delta12-PGD2)-glutathione  (mitochondria)
   Genes: Gstk1 or Gstz1 or Mgst1
   Evidence: PMID 9755286

47. Glutathione Transferase, EC 2.5.1.18
   GSH + prostaglandin J2 <=> S-(PGJ2)-glutathione  (mitochondria)
   Genes: Gstk1 or Gstz1 or Mgst1
   Evidence: PMID 9755286

48. Glutathione Transferase, EC 2.5.1.18
   GSH + prostaglandin J2 <=> S-(PGJ2)-glutathione  (endoplasmic reticulum)
   Genes: Mgst1 or Mgst2 or Mgst3
   Evidence: PMID 9755286

49. MAR03962, EC 1.13.11.34
   2 H+ + prostaglandin D2 <=> H2O + 9-deoxy-delta12-PGD2  (endoplasmic reticulum)
   Evidence: PMID 9755286

50. Glutathione Transferase, EC 2.5.1.18
   GSH + 9-deoxy-delta12-PGD2 <=> S-(9-deoxy-delta12-PGD2)-glutathione  (endoplasmic reticulum)
   Genes: Mgst1 or Mgst2 or Mgst3
   Evidence: PMID 9755286

51. Glutathione Transferase, EC 2.5.1.18
   GSH + prostaglandin A2 <=> S-(PGA2)-glutathione  (endoplasmic reticulum)
   Genes: Mgst1 or Mgst2 or Mgst3
   Evidence: PMID 9755286

52. Glutathione Transferase, EC 2.5.1.18
   GSH + prostaglandin A1 <=> S-(PGA1)-glutathione  (mitochondria)
   Genes: Gstk1 or Gstz1 or Mgst1
   Evidence: PMID 9755286

53. Glutathione Transferase, EC 2.5.1.18
   GSH + prostaglandin A1 <=> S-(PGA1)-glutathione  (endoplasmic reticulum)
   Genes: Mgst1 or Mgst2 or Mgst3
   Evidence: PMID 9755286

54. Palmitoyl Coenzyme A Hydrolase, EC 3.1.2.2
   H2O + 18-CoA-18-oxo-dinor-LTB4 <=> CoA + H+ + omega-carboxy-trinor-LTB4  (cytosol)
   Genes: Acot1 or Acot6 or Baat
   Evidence: PMID 11673457

55. 3-Hydroxyacyl Coenzyme A Dehydrogenase, EC 1.1.1.35
   NAD+ + 20-CoA-20-oxo-18r-hydroxy-LTB4 <=> H+ + NADH + 18,20-dioxo-20-CoA-LTB4  (cytosol)
   Genes: Hsd17b10
   Evidence: PMID 12054595

56. Prostaglandin-E Synthase, EC 5.3.99.3
   prostaglandin H1 <=> prostaglandin E1  (nucleus)
   Genes: Ptges3
   Evidence: PMID 9115911, 9732298

57. Carbonyl Reductase (NADPH), EC 1.1.1.184
   H+ + NADPH + 12-oxo-20-carboxy-LTB4 <=> NADP+ + 12-oxo-10,11-dihydro-20-COOH-LTB4  (mitochondria)
   Genes: Dhrs4
   Evidence: PMID 8244977, 9862787

58. Carbonyl Reductase (NADPH), EC 1.1.1.184
   H+ + NADPH + 12-oxo-20-carboxy-LTB4 <=> NADP+ + 12-oxo-10,11-dihydro-20-COOH-LTB4  (peroxisome)
   Genes: Dhrs4
   Evidence: PMID 8244977, 9862787

59. Formation of 15-Keto-Prostaglandin F2A, EC 1.1.1.141, 1.1.1.196
   NAD+ + prostaglandin F2alpha <=> H+ + NADH + 15-Keto-Prostaglandin F2A  (cytosol)
   Genes: Hpgd
   Evidence: PMID 21962087

60. Formation of Thromboxane B2
   H2O + thromboxane A2 <=> thromboxane B2  (cytosol)
   Evidence: PMID 21962087

Genes: Alox12b, Cbr1, Cbr3, Dhrs4, Ggt1, Ggt5, Ggt6, Ggt7, Ltc4s, Cyp2f2, Cyp4f14, Ptgs1, Ptgs2, Hpgds, Ptgds, Ptges, Ptges2, Ptges3, Plpp3, Acsl1, Acsl3, Acsl4, Acsl5, Acsl6, Slc27a2, Hsd17b10, Acot1, Acot6, Baat, Cyp4f18, Cyp4f39, Alox5, Gstk1, Gstz1, Mgst1, Mgst2, Mgst3, Hpgd

Subsystem: Eicosanoid metabolism